One subsystem of 1318.0 (lanl/friendlyNets), a genome-scale metabolic model of Streptococcus parasanguinis: 9 reactions and 15 genes.
The model file names no subsystems; reactions are grouped by the subsystem or pathway that their identifiers have in BiGG, VMH, KEGG or MetaCyc, so a group may be only a fragment of its pathway.

1. ATP:L-glutamate 5-phosphotransferase, EC 2.7.2.11
   ATP + L-Glutamate -> L-Glutamyl 5-phosphate + ADP  (cytosol)
   Genes: WP_061455180.1

2. L-glutamate-5-semialdehyde:NADP+ 5-oxidoreductase (phosphorylating), EC 1.2.1.41
   NADPH + H+ + L-Glutamyl 5-phosphate -> L-Glutamate5-semialdehyde + NADP + Phosphate  (cytosol)
   Genes: WP_061455181.1

3. L-glutamate 5-semialdehyde dehydratase (spontaneous)
   L-Glutamate5-semialdehyde -> H2O + H+ + 1-Pyrroline-5-carboxylate  (cytosol)

4. L-Proline:NADP+ 5-oxidoreductase, EC 1.5.1.2
   NADP + L-Proline <-> 1-Pyrroline-5-carboxylate + NADPH + 2 H+  (cytosol)
   Genes: WP_164905833.1 or WP_128861567.1

5. L-Proline:NAD+ 5-oxidoreductase, EC 1.5.1.2
   NAD + L-Proline <-> NADH + 2 H+ + 1-Pyrroline-5-carboxylate  (cytosol)
   Genes: WP_164905833.1 or WP_128861567.1

6. L-Ornithine:2-oxo-acid aminotransferase, EC 2.6.1.13
   L-Glutamate + L-Glutamate5-semialdehyde -> 2-Oxoglutarate + Ornithine  (cytosol)

7. Carbamoyl-phosphate:L-ornithine carbamoyltransferase, EC 2.1.3.3
   Ornithine + Carbamoylphosphate -> Phosphate + H+ + Citrulline  (cytosol)
   Genes: WP_006596657.1

8. Acetyl-CoA:L-glutamate N-acetyltransferase, EC 2.3.1.1
   Acetyl-CoA + L-Glutamate -> N-Acetyl-L-glutamate + CoA + H+  (cytosol)
   Genes: WP_021153308.1 or WP_061455032.1 or WP_031575284.1 or WP_061455676.1 or WP_061455922.1 or WP_061455901.1 or WP_061455447.1 or WP_061454945.1 or WP_003015000.1

9. L-Arginine iminohydrolase, EC 3.5.3.6
   L-Arginine + H2O -> Citrulline + NH3  (cytosol)
   Genes: WP_128861582.1

Subsystem: Arginine and proline metabolism